Transport, extracellular in Enterococcus faecium E6012 (part 3 of 3)
Subsystem of AGORA2 Enterococcus faecium E6012, a genome-scale metabolic model of Enterococcus faecium E6012, version 2.01. It holds 486 reactions and 207 genes.

reaction | equation | compartment | EC | gene rule | PMID
Nicotinic acid transport in via ABC transporter | ATP [cytosol] + H2O [cytosol] + Nicotinate [extracellular space] → ADP [cytosol] + H+ [cytosol] + Nicotinate [cytosol] + phosphate [cytosol] | several | - | 1138935.3.2109.peg | -
Sodium Proton Antiporter (H:Na Is 1:1) | H+ [extracellular space] + Sodium [cytosol] ⇌ H+ [cytosol] + Sodium [extracellular space] | several | - | (OMA_RS14120 or OMA_RS12500) or (unknown gene and (OMA_RS14120 or OMA_RS12500)) | -
Transport of Ammonium ion | Ammonium [extracellular space] ⇌ Ammonium [cytosol] | several | 3.2.1.18 | - | -
transport of D-Glucuronate Nisoldipine (M5) Glucuronide | Nisoldipine (M5) Glucuronide [extracellular space] → Nisoldipine (M5) Glucuronide [cytosol] | several | - | 1138935.3.1993_58.peg | -
beta-glucuronidase reaction product export Nisoldipine (M5) | Nisoldipine (M5) [cytosol] → Nisoldipine (M5) [extracellular space] | several | - | - | -
transport of D-Glucuronate Norverapamil Glucuronide | Norverapamil Glucuronide [extracellular space] → Norverapamil Glucuronide [cytosol] | several | - | 1138935.3.1993_58.peg | -
beta-glucuronidase reaction product export Norverapamil | Norverapamil [cytosol] → Norverapamil [extracellular space] | several | - | - | -
transport of D-Glucuronate N-Hydroxylated Phenacetin Glucuronide | N-Hydroxylated Phenacetin Glucuronide [extracellular space] → N-Hydroxylated Phenacetin Glucuronide [cytosol] | several | - | 1138935.3.1993_58.peg | -
beta-glucuronidase reaction product export N-Hydroxylated Phenacetin | N-Hydroxylated Phenacetin [cytosol] → N-Hydroxylated Phenacetin [extracellular space] | several | - | - | -
O2 transport in via diffusion | O2 [extracellular space] → O2 [cytosol] | several | - | - | -
transport of D-Glucuronate O-Desmethylepigalantamine Glucuronide | O-Desmethylepigalantamine Glucuronide [extracellular space] → O-Desmethylepigalantamine Glucuronide [cytosol] | several | - | 1138935.3.1993_58.peg | -
beta-glucuronidase reaction product export O-Desmethylepigalantamine | O-Desmethylepigalantamine [cytosol] → O-Desmethylepigalantamine [extracellular space] | several | - | - | -
transport of D-Glucuronate O-Desmethylgalantamine Glucuronide | O-Desmethylgalantamine Glucuronide [extracellular space] → O-Desmethylgalantamine Glucuronide [cytosol] | several | - | 1138935.3.1993_58.peg | -
beta-glucuronidase reaction product export O-Desmethylgalantamine | O-Desmethylgalantamine [cytosol] → O-Desmethylgalantamine [extracellular space] | several | - | - | -
transport of D-Glucuronate Etravarine Monohydroxylated Glucuronide (M7) | Etravarine Monohydroxylated Glucuronide (M7) [extracellular space] → Etravarine Monohydroxylated Glucuronide (M7) [cytosol] | several | - | 1138935.3.1993_58.peg | -
beta-glucuronidase reaction product export Etravarine Monohydroxylated (M1  M2  M3) | Etravarine Monohydroxylated (M1, M2, M3) [cytosol] → Etravarine Monohydroxylated (M1, M2, M3) [extracellular space] | several | - | - | -
transport of D-Glucuronate Phenobarbital O-Glucuronide | Phenobarbital O-Glucuronide [extracellular space] → Phenobarbital O-Glucuronide [cytosol] | several | - | 1138935.3.1993_58.peg | -
beta-glucuronidase reaction product export P-Hydroxyphenobarbital | P-Hydroxyphenobarbital [cytosol] → P-Hydroxyphenobarbital [extracellular space] | several | - | - | -
Lead (Pb+2) ABC transporter | ATP [cytosol] + H2O [cytosol] + Lead [cytosol] → ADP [cytosol] + H+ [cytosol] + Lead [extracellular space] + phosphate [cytosol] | several | - | OMA_RS09930 or OMA_RS19765 or OMA_RS09925 or OMA_RS09900 or OMA_RS20715 or OMA_RS13475 | -
transport of D-Glucuronate 3-(3-hydroxyphenyl)propionate glucuronide | 3-(3-Hydroxyphenyl)Propionate Glucuronide [extracellular space] → 3-(3-Hydroxyphenyl)Propionate Glucuronide [cytosol] | several | - | 1138935.3.1993_58.peg | -
beta-glucuronidase reaction product export 3-(3-hydroxyphenyl)propionate | p-hydroxyphenylpropionic acid [cytosol] → p-hydroxyphenylpropionic acid [extracellular space] | several | - | - | -
transport of D-Glucuronate Phenacetin Glucuronide | Phenacetin Glucuronide [extracellular space] → Phenacetin Glucuronide [cytosol] | several | - | 1138935.3.1993_58.peg | -
phosphate transport via ABC system | ATP [cytosol] + H2O [cytosol] + phosphate [extracellular space] → ADP [cytosol] + H+ [cytosol] + 2 phosphate [cytosol] | several | 3.6.3.27 | (OMA_RS10025 or OMA_RS09430) and (OMA_RS09450 or OMA_RS09445) and OMA_RS09435 and OMA_RS09440 | -
Pantothenate transport via ECF transporter | ATP [cytosol] + H2O [cytosol] + (R)-Pantothenate [extracellular space] → ADP [cytosol] + H+ [cytosol] + phosphate [cytosol] + (R)-Pantothenate [cytosol] | several | - | 1138935.3.1114.peg or 1138935.3.226.peg | -
transport of D-Glucuronate Probenecid Acyl Beta-D-Glucuronide | Probenecid Acyl Beta-D-Glucuronide [extracellular space] → Probenecid Acyl Beta-D-Glucuronide [cytosol] | several | - | 1138935.3.1993_58.peg | -
beta-glucuronidase reaction product export Probenecid | Probenecid [cytosol] → Probenecid [extracellular space] | several | - | - | -
transport of D-Glucuronate Prontosil Glucuronide | Prontosil Glucuronide [extracellular space] → Prontosil Glucuronide [cytosol] | several | - | 1138935.3.1993_58.peg | -
beta-glucuronidase reaction product export Prontosil | Prontosil [cytosol] → Prontosil [extracellular space] | several | - | - | -
transport of D-Glucuronate Propranolol Glucuronide | Propranolol Glucuronide [extracellular space] → Propranolol Glucuronide [cytosol] | several | - | 1138935.3.1993_58.peg | -
beta-glucuronidase reaction product export Propranolol | Propranolol [cytosol] → Propranolol [extracellular space] | several | - | - | -
L-proline transport via ABC system | ATP [cytosol] + H2O [cytosol] + L-proline [extracellular space] → ADP [cytosol] + H+ [cytosol] + phosphate [cytosol] + L-proline [cytosol] | several | - | OMA_RS13915 or OMA_RS13920 | -
transport of D-Glucuronate Paroxetine Mii Glucuronide | Paroxetine Mii Glucuronide [extracellular space] → Paroxetine Mii Glucuronide [cytosol] | several | - | 1138935.3.1993_58.peg | -
beta-glucuronidase reaction product export Paroxetine Mii | Paroxetine Mii [cytosol] → Paroxetine Mii [extracellular space] | several | - | - | -
transport of D-Glucuronate Paroxetine Mi Glucuronide | Paroxetine Mi Glucuronide [extracellular space] → Paroxetine Mi Glucuronide [cytosol] | several | - | 1138935.3.1993_58.peg | -
beta-glucuronidase reaction product export Paroxetine Mi | Paroxetine Mi [cytosol] → Paroxetine Mi [extracellular space] | several | - | - | -
Putrescine-ABC transport | ATP [cytosol] + H2O [cytosol] + Putrescine [extracellular space] → ADP [cytosol] + H+ [cytosol] + phosphate [cytosol] + Putrescine [cytosol] | several | 3.6.3.31 | OMA_RS07870 and unknown gene and OMA_RS07880 and OMA_RS07875 and unknown genes and (OMA_RS07865 or OMA_RS20500) | -
transport of D-Glucuronate pitavastatin-glucuronide | pitavastatin-glucuronide [extracellular space] → pitavastatin-glucuronide [cytosol] | several | - | 1138935.3.1993_58.peg | -
beta-glucuronidase reaction product export pitavastatin | pitavastatin [cytosol] → pitavastatin [extracellular space] | several | - | - | -
transport of D-Glucuronate pravastatin glucuronide | pravastatin glucuronide [extracellular space] → pravastatin glucuronide [cytosol] | several | - | 1138935.3.1993_58.peg | -
beta-glucuronidase reaction product export pravastatin | pravastatin [cytosol] → pravastatin [extracellular space] | several | - | - | -
Ubiquinone-8 uptake via ABC transporter | ATP [cytosol] + H2O [cytosol] + Ubiquinone-8 [extracellular space] → ADP [cytosol] + H+ [cytosol] + phosphate [cytosol] + Ubiquinone-8 [cytosol] | several | - | - | -
transport of D-Glucuronate Lactam N-Glucuronide Of R406 | Lactam N-Glucuronide Of R406 [extracellular space] → Lactam N-Glucuronide Of R406 [cytosol] | several | - | 1138935.3.1993_58.peg | -
beta-glucuronidase reaction product export R406 | R406 [cytosol] → R406 [extracellular space] | several | - | - | -
transport of D-Glucuronate Glucuronide R529 | Glucuronide R529 [extracellular space] → Glucuronide R529 [cytosol] | several | - | 1138935.3.1993_58.peg | -
beta-glucuronidase reaction product export R529 | R529 [cytosol] → R529 [extracellular space] | several | - | - | -
Transport of regorafenib-glucuronide | regorafenib-N-ß-glucuronide [extracellular space] → regorafenib-N-ß-glucuronide [cytosol] | several | - | 1138935.3.1993_58.peg | -
beta-glucuronidase reaction product export regorafenib | Regorafenib [cytosol] → Regorafenib [extracellular space] | several | - | - | -
transport of D-Glucuronate Repaglinide Acyl-Beta-D-Glucuronide | Repaglinide Acyl-Beta-D-Glucuronide [extracellular space] → Repaglinide Acyl-Beta-D-Glucuronide [cytosol] | several | - | 1138935.3.1993_58.peg | -
beta-glucuronidase reaction product export Repaglinide | Repaglinide [cytosol] → Repaglinide [extracellular space] | several | - | - | -
riboflavin transport in via proton symport reversible | H+ [extracellular space] + Riboflavin [extracellular space] ⇌ H+ [cytosol] + Riboflavin [cytosol] | several | - | OMA_RS14220 | -
Riboflavin Transport (ATP Dependent) | ATP [cytosol] + H2O [cytosol] + Riboflavin [extracellular space] → ADP [cytosol] + H+ [cytosol] + phosphate [cytosol] + Riboflavin [cytosol] | several | - | 1138935.3.1364.peg | -
transport of D-Glucuronate SKF 104557 Carbamyl Glucuronide | SKF 104557 Carbamyl Glucuronide [extracellular space] → SKF 104557 Carbamyl Glucuronide [cytosol] | several | - | 1138935.3.1993_58.peg | -
beta-glucuronidase reaction product export SKF 104557  (N-Despropyl Ropinirole) | SKF 104557 (N-Despropyl Ropinirole) [cytosol] → SKF 104557 (N-Despropyl Ropinirole) [extracellular space] | several | - | - | -
transport of D-Glucuronate SKF 96990 Glucuronide | SKF 96990 Glucuronide [extracellular space] → SKF 96990 Glucuronide [cytosol] | several | - | 1138935.3.1993_58.peg | -
beta-glucuronidase reaction product export SKF 96990 | SKF 96990 [cytosol] → SKF 96990 [extracellular space] | several | - | - | -
transport of D-Glucuronate SKF 89124 Glucuronide | SKF 89124 Glucuronide [extracellular space] → SKF 89124 Glucuronide [cytosol] | several | - | 1138935.3.1993_58.peg | -
beta-glucuronidase reaction product export Hydroxy Ropinirole | Hydroxy Ropinirole [cytosol] → Hydroxy Ropinirole [extracellular space] | several | - | - | -
transport of D-Glucuronate rosuvastatin-glucuronide | rosuvastatin-glucuronide [extracellular space] → rosuvastatin-glucuronide [cytosol] | several | - | 1138935.3.1993_58.peg | -
beta-glucuronidase reaction product export rosuvastatin | rosuvastatin [cytosol] → rosuvastatin [extracellular space] | several | - | - | -
transport of D-Glucuronate R-6-Hydroxywarfarin Glucuronate | R-6-Hydroxywarfarin Glucuronate [extracellular space] → R-6-Hydroxywarfarin Glucuronate [cytosol] | several | - | 1138935.3.1993_58.peg | -
beta-glucuronidase reaction product export R-6-Hydroxywarfarin | R-6-Hydroxywarfarin [cytosol] → R-6-Hydroxywarfarin [extracellular space] | several | - | - | -
transport of D-Glucuronate R-7-Hydroxy Warfarin Glucuronate | R-7-Hydroxy Warfarin Glucuronate [extracellular space] → R-7-Hydroxy Warfarin Glucuronate [cytosol] | several | - | 1138935.3.1993_58.peg | -
beta-glucuronidase reaction product export R-7-Hydroxywarfarin | R-7-Hydroxywarfarin [cytosol] → R-7-Hydroxywarfarin [extracellular space] | several | - | - | -
transport of D-Glucuronate R-8-Hydroxywarfarin Glucuronate | R-8-Hydroxywarfarin Glucuronate [extracellular space] → R-8-Hydroxywarfarin Glucuronate [cytosol] | several | - | 1138935.3.1993_58.peg | -
beta-glucuronidase reaction product export R-8-Hydroxywarfarin | R-8-Hydroxywarfarin [cytosol] → R-8-Hydroxywarfarin [extracellular space] | several | - | - | -
salicin transport via PEP:Pyr PTS | Phosphoenolpyruvate [cytosol] + Salicin [extracellular space] → Pyruvate [cytosol] + Salicin 6-phosphate [cytosol] | several | - | unknown gene and (OMA_RS20785 or OMA_RS07520 or OMA_RS16590 or OMA_RS09580) and (OMA_RS16590 or OMA_RS09580 or OMA_RS20785 or OMA_RS07520) and (OMA_RS07520 or OMA_RS20785 or OMA_RS09580 or OMA_RS16590) and OMA_RS19905 | -
D sorbitol transport via PEPPyr PTS | Phosphoenolpyruvate [cytosol] + D-glucitol [extracellular space] → Pyruvate [cytosol] + D-Sorbitol 6-phosphate [cytosol] | several | - | OMA_RS12170 and OMA_RS19905 and OMA_RS12165 and unknown gene and (OMA_RS18205 or OMA_RS12180) | -
beta-glucuronidase reaction product export Sb-611855 (Intermediate Of M3) | Sb-611855 (Intermediate Of M3) [cytosol] → Sb-611855 (Intermediate Of M3) [extracellular space] | several | - | - | -
beta-glucuronidase reaction product export Sb_Y (Intermediate Of M4) | Sb_Y (Intermediate Of M4) [cytosol] → Sb_Y (Intermediate Of M4) [extracellular space] | several | - | - | -
transport of D-Glucuronate SCH 488128 | SCH 488128 [extracellular space] → SCH 488128 [cytosol] | several | - | 1138935.3.1993_58.peg | -
transport of D-Glucuronate SCH 57871 Glucuronide | SCH 57871 Glucuronide [extracellular space] → SCH 57871 Glucuronide [cytosol] | several | - | 1138935.3.1993_58.peg | -
beta-glucuronidase reaction product export SCH 57871 | SCH 57871 [cytosol] → SCH 57871 [extracellular space] | several | - | - | -
L-serine reversible transport via proton symport | H+ [extracellular space] + L-serine [extracellular space] ⇌ H+ [cytosol] + L-serine [cytosol] | several | - | OMA_RS15810 or OMA_RS16445 | -
transport of D-Glucuronate Nw 1689 Acyl Glucuronide | Nw 1689 Acyl Glucuronide [extracellular space] → Nw 1689 Acyl Glucuronide [cytosol] | several | - | 1138935.3.1993_58.peg | -
beta-glucuronidase reaction product export Nw 1689 (N-Dealkylated Safinamide) | Nw 1689 (N-Dealkylated Safinamide) [cytosol] → Nw 1689 (N-Dealkylated Safinamide) [extracellular space] | several | - | - | -
transport of D-Glucuronate Sulfathiazole Glucuronide | Sulfathiazole Glucuronide [extracellular space] → Sulfathiazole Glucuronide [cytosol] | several | - | 1138935.3.1993_58.peg | -
beta-glucuronidase reaction product export Sulfathiazole | Sulfathiazole [cytosol] → Sulfathiazole [extracellular space] | several | - | - | -
Siroheme transport via ABC system | ATP [cytosol] + H2O [cytosol] + Siroheme [extracellular space] → ADP [cytosol] + H+ [cytosol] + phosphate [cytosol] + Siroheme [cytosol] | several | - | - | -
transport of D-Glucuronate simvastatin-acyl-glucuronide | simvastatin-acyl-glucuronide [extracellular space] → simvastatin-acyl-glucuronide [cytosol] | several | - | 1138935.3.1993_58.peg | -
transport of D-Glucuronate 2-Sulfamoylacetylphenol Glucuronide | 2-Sulfamoylacetylphenol Glucuronide [extracellular space] → 2-Sulfamoylacetylphenol Glucuronide [cytosol] | several | - | 1138935.3.1993_58.peg | -
beta-glucuronidase reaction product export 2-Sulfamoylacetylphenol | 2-Sulfamoylacetylphenol [cytosol] → 2-Sulfamoylacetylphenol [extracellular space] | several | - | - | -
beta-glucuronidase reaction product export simvastatin dihydroxy acid form | simvastatin dihydroxy acid form [cytosol] → simvastatin dihydroxy acid form [extracellular space] | several | - | - | -
transport of D-Glucuronate SN38 glucuronide | SN38 glucuronide [extracellular space] → SN38 glucuronide [cytosol] | several | - | 1138935.3.1993_58.peg | -
beta-glucuronidase reaction product export SN-38 (active metabolite of irinotecan) | SN-38 [cytosol] → SN-38 [extracellular space] | several | - | - | -
sulfate transport in via proton symport | H+ [extracellular space] + sulfate [extracellular space] ⇌ H+ [cytosol] + sulfate [cytosol] | several | - | OMA_RS08185 | -
spermidine transport via ABC system | ATP [cytosol] + H2O [cytosol] + Spermidine [extracellular space] → ADP [cytosol] + H+ [cytosol] + phosphate [cytosol] + Spermidine [cytosol] | several | 3.6.3.31 | OMA_RS07870 and OMA_RS07880 and unknown gene and OMA_RS07875 and unknown genes and (OMA_RS20500 or OMA_RS07865) | -
transport of D-Glucuronate Sulfinpyrazone Glucuronide | Sulfinpyrazone Glucuronide [extracellular space] → Sulfinpyrazone Glucuronide [cytosol] | several | - | 1138935.3.1993_58.peg | -
transport of D-Glucuronate Sulfinpyrazone Sulfone Glucuronide | Sulfinpyrazone Sulfone Glucuronide [extracellular space] → Sulfinpyrazone Sulfone Glucuronide [cytosol] | several | - | 1138935.3.1993_58.peg | -
beta-glucuronidase reaction product export Sulfinpyrazone Sulfone | Sulfinpyrazone Sulfone [cytosol] → Sulfinpyrazone Sulfone [extracellular space] | several | - | - | -
beta-glucuronidase reaction product export Sulfinpyrazone | Sulfinpyrazone [cytosol] → Sulfinpyrazone [extracellular space] | several | - | - | -
transport of D-Glucuronate Sitagliptin M3 (Ether Glucuronide Conjugate Of A Hydroxylated Derivative) | Sitagliptin M3 (Ether Glucuronide Conjugate Of A Hydroxylated Derivative) [extracellular space] → Sitagliptin M3 (Ether Glucuronide Conjugate Of A Hydroxylated Derivative) [cytosol] | several | - | 1138935.3.1993_58.peg | -
transport of D-Glucuronate Sitagliptin M4 (N-Carbomyl Glucuronide Conjugate) | Sitagliptin M4 (N-Carbomyl Glucuronide Conjugate) [extracellular space] → Sitagliptin M4 (N-Carbomyl Glucuronide Conjugate) [cytosol] | several | - | 1138935.3.1993_58.peg | -
beta-glucuronidase reaction product export Sitagliptin | Sitagliptin [cytosol] → Sitagliptin [extracellular space] | several | - | - | -
succinate transport via proton symport | H+ [extracellular space] + Succinate [extracellular space] ⇌ H+ [cytosol] + Succinate [cytosol] | several | - | - | -
sucrose transport via PEP:Pyr PTS | Phosphoenolpyruvate [cytosol] + Sucrose [extracellular space] → Pyruvate [cytosol] + Sucrose 6-phosphate [cytosol] | several | 2.7.1.69 | unknown gene and (OMA_RS10685 or OMA_RS07675) and (OMA_RS10685 or OMA_RS07675) and OMA_RS19905 | -
transport of D-Glucuronate S-4-Hydroxywarfarin Glucuronate | S-4-Hydroxywarfarin Glucuronate [extracellular space] → S-4-Hydroxywarfarin Glucuronate [cytosol] | several | - | 1138935.3.1993_58.peg | -
beta-glucuronidase reaction product export S-4-Hydroxywarfarin | S-4-Hydroxywarfarin [cytosol] → S-4-Hydroxywarfarin [extracellular space] | several | - | - | -
transport of D-Glucuronate S-6-Hydroxywarfarin Glucuronate | S-6-Hydroxywarfarin Glucuronate [extracellular space] → S-6-Hydroxywarfarin Glucuronate [cytosol] | several | - | 1138935.3.1993_58.peg | -
beta-glucuronidase reaction product export S-6-Hydroxywarfarin | S-6-Hydroxywarfarin [cytosol] → S-6-Hydroxywarfarin [extracellular space] | several | - | - | -
transport of D-Glucuronate N-(2-Methyl-3-Chlorophenyl)-Anthranilic Acid | N-(2-Methyl-3-Chlorophenyl)-Anthranilic Acid [extracellular space] → N-(2-Methyl-3-Chlorophenyl)-Anthranilic Acid [cytosol] | several | - | 1138935.3.1993_58.peg | -
transport of D-Glucuronate Troglitazone Glucuronide | Troglitazone Glucuronide [extracellular space] → Troglitazone Glucuronide [cytosol] | several | - | 1138935.3.1993_58.peg | -
beta-glucuronidase reaction product export Troglitazone | Troglitazone [cytosol] → Troglitazone [extracellular space] | several | - | - | -
thiamine transport via ABC system | ATP [cytosol] + H2O [cytosol] + Thiamin [extracellular space] → ADP [cytosol] + H+ [cytosol] + phosphate [cytosol] + Thiamin [cytosol] | several | - | 1138935.3.1297_25.peg or 1138935.3.1298_23.peg or 1138935.3.1299_24.peg | -
L-threonine reversible transport via proton symport | H+ [extracellular space] + L-threonine [extracellular space] ⇌ H+ [cytosol] + L-threonine [cytosol] | several | - | - | -
beta-glucuronidase reaction product export thiomethyl-sulphoxide-conjugate-acetaminophen | thiomethyl-sulphoxide-conjugate-acetaminophen [cytosol] → thiomethyl-sulphoxide-conjugate-acetaminophen [extracellular space] | several | - | - | -
beta-glucuronidase reaction product export Tolfenamic Acid 1A | Tolfenamic Acid 1A [cytosol] → Tolfenamic Acid 1A [extracellular space] | several | - | - | -
beta-glucuronidase reaction product export Tolfenamic Acid 1B | Tolfenamic Acid 1B [cytosol] → Tolfenamic Acid 1B [extracellular space] | several | - | - | -
beta-glucuronidase reaction product export Tolfenamic Acid 1X | Tolfenamic Acid 1X [cytosol] → Tolfenamic Acid 1X [extracellular space] | several | - | - | -
beta-glucuronidase reaction product export Tolfenamic Acid 2A | Tolfenamic Acid 2A [cytosol] → Tolfenamic Acid 2A [extracellular space] | several | - | - | -
beta-glucuronidase reaction product export Tolfenamic Acid 2 | Tolfenamic Acid 2 [cytosol] → Tolfenamic Acid 2 [extracellular space] | several | - | - | -
beta-glucuronidase reaction product export Tolfenamic Acid 3 | Tolfenamic Acid 3 [cytosol] → Tolfenamic Acid 3 [extracellular space] | several | - | - | -
beta-glucuronidase reaction product export Tolfenamic Acid 4 | Tolfenamic Acid 4 [cytosol] → Tolfenamic Acid 4 [extracellular space] | several | - | - | -
transport of D-Glucuronate N-(2-Hydroxymethyl-3-Chlorophenyl)-Anthranilic Acid | N-(2-Hydroxymethyl-3-Chlorophenyl)-Anthranilic Acid [extracellular space] → N-(2-Hydroxymethyl-3-Chlorophenyl)-Anthranilic Acid [cytosol] | several | - | 1138935.3.1993_58.peg | -
transport of D-Glucuronate N-(2-Hydroxymethyl-3-Chloro-4-Hydroxyphenyl)-Anthranilic Acid | N-(2-Hydroxymethyl-3-Chloro-4-Hydroxyphenyl)-Anthranilic Acid [extracellular space] → N-(2-Hydroxymethyl-3-Chloro-4-Hydroxyphenyl)-Anthranilic Acid [cytosol] | several | - | 1138935.3.1993_58.peg | -
transport of D-Glucuronate N-(2-Formyl-3-Chlorophenyl) Anthranilic Acid | N-(2-Formyl-3-Chlorophenyl) Anthranilic Acid [extracellular space] → N-(2-Formyl-3-Chlorophenyl) Anthranilic Acid [cytosol] | several | - | 1138935.3.1993_58.peg | -
transport of D-Glucuronate Tolfenamic Acid M4A | Tolfenamic Acid M4A [extracellular space] → Tolfenamic Acid M4A [cytosol] | several | - | 1138935.3.1993_58.peg | -
transport of D-Glucuronate N-(2-Methyl-3- Chloro-4-Hydroxyphenyl)-Anthranilic Acid | N-(2-Methyl-3- Chloro-4-Hydroxyphenyl)-Anthranilic Acid [extracellular space] → N-(2-Methyl-3- Chloro-4-Hydroxyphenyl)-Anthranilic Acid [cytosol] | several | - | 1138935.3.1993_58.peg | -
transport of D-Glucuronate Tolfenamic Acid M5A | Tolfenamic Acid M5A [extracellular space] → Tolfenamic Acid M5A [cytosol] | several | - | 1138935.3.1993_58.peg | -
transport of D-Glucuronate Tolfenamic Acid M5B | Tolfenamic Acid M5B [extracellular space] → Tolfenamic Acid M5B [cytosol] | several | - | 1138935.3.1993_58.peg | -
transport of D-Glucuronate N-(2-Carboxy-3-Chlorophenyl)-Anthranilic Acid | N-(2-Carboxy-3-Chlorophenyl)-Anthranilic Acid [extracellular space] → N-(2-Carboxy-3-Chlorophenyl)-Anthranilic Acid [cytosol] | several | - | 1138935.3.1993_58.peg | -
transport of D-Glucuronate N-(2-Methyl-3-Chloro-4-Metoxyphenyl)-Anthranilic Acid | N-(2-Methyl-3-Chloro-4-Metoxyphenyl)-Anthranilic Acid [extracellular space] → N-(2-Methyl-3-Chloro-4-Metoxyphenyl)-Anthranilic Acid [cytosol] | several | - | 1138935.3.1993_58.peg | -
beta-glucuronidase reaction product export Tolfenamic Acid | Tolfenamic Acid [cytosol] → Tolfenamic Acid [extracellular space] | several | - | - | -
transport of D-Glucuronate Telmisartan Glucuronide | Telmisartan Glucuronide [extracellular space] → Telmisartan Glucuronide [cytosol] | several | - | 1138935.3.1993_58.peg | -
beta-glucuronidase reaction product export Telmisartan | Telmisartan [cytosol] → Telmisartan [extracellular space] | several | - | - | -
beta-glucuronidase reaction product export thiomethyl-conjugate-acetaminophen | thiomethyl-conjugate-acetaminophen [cytosol] → thiomethyl-conjugate-acetaminophen [extracellular space] | several | - | - | -
transport of D-Glucuronate Tolcapone N-Acetyl Amino Glucuronide | Tolcapone N-Acetyl Amino Glucuronide [extracellular space] → Tolcapone N-Acetyl Amino Glucuronide [cytosol] | several | - | 1138935.3.1993_58.peg | -
beta-glucuronidase reaction product export Tolcapone N-Acetyl Amino Metabolite | Tolcapone N-Acetyl Amino Metabolite [cytosol] → Tolcapone N-Acetyl Amino Metabolite [extracellular space] | several | - | - | -
transport of D-Glucuronate Tolcapone Amine Glucuronide | Tolcapone Amine Glucuronide [extracellular space] → Tolcapone Amine Glucuronide [cytosol] | several | - | 1138935.3.1993_58.peg | -
beta-glucuronidase reaction product export Tolcapone Amine Derivative | Tolcapone Amine Derivative [cytosol] → Tolcapone Amine Derivative [extracellular space] | several | - | - | -
transport of D-Glucuronate Tolcapone 3-Beta-D-Glucuronide | Tolcapone 3-Beta-D-Glucuronide [extracellular space] → Tolcapone 3-Beta-D-Glucuronide [cytosol] | several | - | 1138935.3.1993_58.peg | -
beta-glucuronidase reaction product export Tolcapone?è | Tolcapone [cytosol] → Tolcapone [extracellular space] | several | - | - | -
beta-glucuronidase reaction product export Tempol Hydroxylamine | Tempol Hydroxylamine [cytosol] → Tempol Hydroxylamine [extracellular space] | several | - | - | -
transport of D-Glucuronate Tempol 1-O-Glucuronide And 4-O-Glucoside | Tempol 1-O-Glucuronide And 4-O-Glucoside [extracellular space] → Tempol 1-O-Glucuronide And 4-O-Glucoside [cytosol] | several | - | 1138935.3.1993_58.peg | -
transport of D-Glucuronate Tempol 4-O-Glucuronide | Tempol 4-O-Glucuronide [extracellular space] → Tempol 4-O-Glucuronide [cytosol] | several | - | 1138935.3.1993_58.peg | -
beta-glucuronidase reaction product export Tempol 4-O-Glucoside | Tempol 4-O-Glucoside [cytosol] → Tempol 4-O-Glucoside [extracellular space] | several | - | - | -
trehalose transport via PEP:Pyr PTS | Phosphoenolpyruvate [cytosol] + Trehalose [extracellular space] → Pyruvate [cytosol] + alpha,alpha-Trehalose 6-phosphate [cytosol] | several | 2.7.1.69 | unknown gene and OMA_RS15760 and OMA_RS15760 and OMA_RS19905 | -
L-tryptophan reversible transport via proton symport | H+ [extracellular space] + L-tryptophan [extracellular space] ⇌ H+ [cytosol] + L-tryptophan [cytosol] | several | - | - | -
transport of D-Glucuronate thiomethyl-sulphoxide-acetaminophen-glucuronide | thiomethyl-sulphoxide-acetaminophen-glucuronide [extracellular space] → thiomethyl-sulphoxide-acetaminophen-glucuronide [cytosol] | several | - | 1138935.3.1993_58.peg | -
Tyramine transport in via proton symport reversible | H+ [extracellular space] + Tyramine [extracellular space] ⇌ H+ [cytosol] + Tyramine [cytosol] | several | - | - | -
L-tyrosine reversible transport via proton symport | H+ [extracellular space] + L-tyrosine [extracellular space] ⇌ H+ [cytosol] + L-tyrosine [cytosol] | several | - | 1138935.3.1736.peg or 1138935.3.1802.peg | -
uracil transport in via proton symport | H+ [extracellular space] + uracil [extracellular space] → H+ [cytosol] + uracil [cytosol] | several | - | OMA_RS12985 | -
L-valine reversible transport via proton symport | H+ [extracellular space] + L-valine [extracellular space] ⇌ H+ [cytosol] + L-valine [cytosol] | several | - | OMA_RS15800 or OMA_RS09635 | -
L-Valine Transport in via Sodium Symport | Sodium [extracellular space] + L-valine [extracellular space] → Sodium [cytosol] + L-valine [cytosol] | several | - | 1138935.3.1599_27.peg | -
xanthine transport in via proton symport | H+ [extracellular space] + Xanthine [extracellular space] → H+ [cytosol] + Xanthine [cytosol] | several | - | 1138935.3.1261.peg | -
D-Xylose Reversible Transport | aldehydo-D-xylose [extracellular space] ⇌ aldehydo-D-xylose [cytosol] | several | - | OMA_RS18160 | -
Transport of estriol-16-glucuronide | 16-Glucuronide-estriol [extracellular space] → 16-Glucuronide-estriol [cytosol] | several | - | 1138935.3.1993_58.peg | -
Major Facilitator(MFS) TCDB:2.A.1.14.6 | Chloride [extracellular space] ⇌ Chloride [cytosol] | several | - | OMA_RS09830 | -
7-Aminoclonazepam transport, reversible, hypothetical reaction | 7-Aminoclonazepam [extracellular space] ⇌ 7-Aminoclonazepam [cytosol] | several | - | - | -
7-Amino Nitrozepam transport, reversible, hypothetical reaction | 7-Amino Nitrozepam [extracellular space] ⇌ 7-Amino Nitrozepam [cytosol] | several | - | - | -
Clonazepam transport, reversible, hypothetical reaction | Clonazepam [extracellular space] ⇌ Clonazepam [cytosol] | several | - | - | -
Transport of 1,4-Dihydroxy-2-naphthoate, hypothetical reaction | 1,4-Dihydroxy-2-naphthoate [extracellular space] ⇌ 1,4-Dihydroxy-2-naphthoate [cytosol] | several | - | - | -
Nitrosochloramphenicol transport, reversible, hypothetical reaction | Nitrosochloramphenicol [extracellular space] ⇌ Nitrosochloramphenicol [cytosol] | several | - | - | -
Nitrazepam transport, reversible, hypothetical reaction | Nitrazepam, Benzalin, Neozepam [extracellular space] ⇌ Nitrazepam, Benzalin, Neozepam [cytosol] | several | - | - | -
beta-glucuronidase reaction product export Chloramphenicol | Chloramphenicol [cytosol] → Chloramphenicol [extracellular space] | several | - | - | -
Chloramphenicol transport, reversible, hypothetical reaction | Chloramphenicol [extracellular space] ⇌ Chloramphenicol [cytosol] | several | - | - | -
Copper transport via ABC system | ATP [cytosol] + Cu2+ [extracellular space] + H2O [cytosol] → ADP [cytosol] + Cu2+ [cytosol] + H+ [cytosol] + phosphate [cytosol] | several | 3.6.3.4 | OMA_RS20730 or OMA_RS09900 or OMA_RS20715 or OMA_RS13475 or OMA_RS09930 or OMA_RS09925 or OMA_RS19765 | -
Copper export via ATPase | ATP [cytosol] + Cu2+ [cytosol] + H2O [cytosol] → ADP [cytosol] + Cu2+ [extracellular space] + H+ [cytosol] + phosphate [cytosol] | several | 3.6.3, 3.6.3.4 | OMA_RS13475 or OMA_RS20730 or OMA_RS20715 or OMA_RS09900 or OMA_RS19765 or OMA_RS09925 or OMA_RS09930 | -
Folate Transport by ABCa11 | ATP [cytosol] + Folate [cytosol] + H2O [cytosol] → ADP [cytosol] + Folate [extracellular space] + H+ [cytosol] + phosphate [cytosol] | several | - | 1138935.3.1332_25.peg or 1138935.3.1540_27.peg or 1138935.3.1541_27.peg or 1138935.3.1542_26.peg or 1138935.3.2112_25.peg | -
Folate Transport via Proton Symport | Folate [extracellular space] + H+ [extracellular space] ⇌ Folate [cytosol] + H+ [cytosol] | several | - | - | -
transport of D-Glucuronate Hesperetin 3-O-Glucuronide (Aglycone Of Hesperidin) | Hesperetin 3-O-Glucuronide (Aglycone Of Hesperidin) [extracellular space] → Hesperetin 3-O-Glucuronide (Aglycone Of Hesperidin) [cytosol] | several | - | 1138935.3.1993_58.peg | -
beta-glucuronidase reaction product export Hesperetin 3-O-Glucuronide (Aglycone Of Hesperidin) | Hesperetin 3-O-Glucuronide (Aglycone Of Hesperidin) [cytosol] → Hesperetin 3-O-Glucuronide (Aglycone Of Hesperidin) [extracellular space] | several | - | - | -
transport of D-Glucuronate Hesperetin 7-O-Glucuronide (Aglycone Of Hesperidin) | Hesperetin 7-O-Glucuronide (Aglycone Of Hesperidin) [extracellular space] → Hesperetin 7-O-Glucuronide (Aglycone Of Hesperidin) [cytosol] | several | - | 1138935.3.1993_58.peg | -
beta-glucuronidase reaction product export Hesperetin 7-O-Glucuronide (Aglycone Of Hesperidin) | Hesperetin 7-O-Glucuronide (Aglycone Of Hesperidin) [cytosol] → Hesperetin 7-O-Glucuronide (Aglycone Of Hesperidin) [extracellular space] | several | - | - | -
magnesium transport via ABC system | ATP [cytosol] + H2O [cytosol] + magnesium [extracellular space] → ADP [cytosol] + H+ [cytosol] + magnesium [cytosol] + phosphate [cytosol] | several | 3.6.3.2 | - | -
magnesium transport in/out via permease (no H+) | magnesium [cytosol] ⇌ magnesium [extracellular space] | several | - | OMA_RS08300 | -
D-ribose transport out via ABC system | ATP [cytosol] + H2O [cytosol] + D-ribose [cytosol] → ADP [cytosol] + H+ [cytosol] + phosphate [cytosol] + D-ribose [extracellular space] | several | - | OMA_RS20660 and OMA_RS16945 and OMA_RS20665 and OMA_RS20670 | -
D-ribose transport via ABC system | ATP [cytosol] + H2O [cytosol] + D-ribose [extracellular space] → ADP [cytosol] + H+ [cytosol] + phosphate [cytosol] + D-ribose [cytosol] | several | 3.6.3.17 | OMA_RS20670 and OMA_RS20665 and OMA_RS16945 and OMA_RS20660 | -
transport of D-Glucuronate N-(2-Methyl-3-Chloro-5-Hydroxyphenyl)-Anthranilic Acid | N-(2-Methyl-3-Chloro-5-Hydroxyphenyl)-Anthranilic Acid [extracellular space] → N-(2-Methyl-3-Chloro-5-Hydroxyphenyl)-Anthranilic Acid [cytosol] | several | - | 1138935.3.1993_58.peg | -
beta-glucuronidase reaction product export N-(2-Methyl-3-Chloro-5-Hydroxyphenyl)-Anthranilic Acid | N-(2-Methyl-3-Chloro-5-Hydroxyphenyl)-Anthranilic Acid [cytosol] → N-(2-Methyl-3-Chloro-5-Hydroxyphenyl)-Anthranilic Acid [extracellular space] | several | - | - | -